Pyrimidine metabolism in an organism or community that the file does not name
Subsystem of SRR9220613.asm1 (Gibbons-Lab/2021_microbiome_course_data), a genome-scale metabolic model of an organism or community that the file does not name. It holds 10 reactions and 9 genes.
The model file names no subsystems; reactions are grouped by the subsystem or pathway that their identifiers have in BiGG, VMH, KEGG or MetaCyc, so a group may be only a fragment of its pathway.

1. DCTP deaminase, EC 3.5.4.13
   CTP + H2O + H+ => Ammonium + UTP  (cytosol)
   Genes: k141_21_478
   Rhea 30335, 30336; KEGG R00568; MetaNetX MNXR97202

2. Nucleoside-triphosphatase (UTP), EC 3.1.3.2, 3.6.1.15, 3.6.1.39, 3.6.1.5
   H2O + UTP => H+ + Phosphate + UDP  (cytosol)
   Genes: k141_31_45
   KEGG R00159; MetaNetX MNXR101933

3. RNTR4_2
   Reduced FMN + UTP => DUTP + FMN C17H19N4O9P + H2O  (cytosol)
   Genes: k141_30_283

4. Dihydropyrimidinase, EC 3.5.2.2
   5,6-dihydrouracil + H2O => N-Carbamoyl-beta-alanine + H+  (cytosol)
   Genes: k141_30_473
   Rhea 16121, 16122; KEGG R02269; MetaNetX MNXR97432

5. Beta-ureidopropionase, EC 3.5.1.6
   N-Carbamoyl-beta-alanine + H2O + 2 H+ => Beta-Alanine + CO2 + Ammonium  (cytosol)
   Genes: k141_16_369
   Rhea 11184, 11185; KEGG R00905; MetaNetX MNXR96347

6. Pyrimidine-nucleoside phosphorylase (cytosine), EC 2.4.2.2
   Cytosine + Alpha-D-Ribose 1-phosphate <=> Cytidine + Phosphate  (cytosol)
   Genes: k141_30_424
   KEGG R02296; MetaNetX MNXR103376

7. ITP:cytidine 5'-phosphotransferase, EC 2.7.1.48
   Cytidine + ITP => CMP + H+ + IDP  (cytosol)
   Genes: k141_21_477
   KEGG R00962; MetaNetX MNXR100885

8. Pyruvate kinase(5), EC 2.7.1.40
   H+ + IDP + Phosphoenolpyruvate => ITP + Pyruvate  (cytosol)
   Genes: k141_18_414 or k141_39_103
   KEGG R00724; MetaNetX MNXR103374

9. Uridine kinase (ITP:Uridine), EC 2.7.1.48
   ITP + Uridine => H+ + IDP + UMP  (cytosol)
   Genes: k141_21_477
   KEGG R00970; MetaNetX MNXR105164

10. RNTR3_2
   CTP + Reduced FMN => DCTP + FMN C17H19N4O9P + H2O  (cytosol)
   Genes: k141_30_283